One subsystem of EMBL GEMs Mycobacterium avium subsp avium Env 77, a genome-scale metabolic model of Mycobacterium avium subsp avium Env 77: 30 reactions and 15 genes.
The model file names no subsystems; reactions are grouped by the subsystem or pathway that their identifiers have in BiGG, VMH, KEGG or MetaCyc, so a group may be only a fragment of its pathway.

1. Acetoacetate transport via proton symport
   Acetoacetate [extracellular space] + H+ [extracellular space] ⇌ Acetoacetate [cytosol] + H+ [cytosol]
   Genes: WP_019737830.1

2. Acetaldehyde reversible transport
   Acetaldehyde [extracellular space] ⇌ Acetaldehyde [cytosol]
   Genes: none (spontaneous)

3. N-acetylneuraminate proton symport
   N-Acetylneuraminate [extracellular space] + H+ [extracellular space] → N-Acetylneuraminate [cytosol] + H+ [cytosol]
   Genes: WP_029248752.1

4. Acetate reversible transport via proton symport
   Acetate [extracellular space] + H+ [extracellular space] ⇌ Acetate [cytosol] + H+ [cytosol]

5. L arganine reversible transport via proton symport
   L-Arginine [extracellular space] + H+ [extracellular space] → L-Arginine [cytosol] + H+ [cytosol]
   Genes: WP_080575707.1

6. ARGtiDF
   L-Arginine [extracellular space] ⇌ L-Arginine [cytosol]
   Genes: WP_019736950.1

7. Butyrate transport via proton symport, reversible
   Butyrate (n-C4:0) [extracellular space] + H+ [extracellular space] ⇌ Butyrate (n-C4:0) [cytosol] + H+ [cytosol]
   Genes: WP_019737830.1

8. Benzoate transport (diffusion)
   Benzoate [extracellular space] ⇌ Benzoate [cytosol]
   Genes: none (spontaneous)

9. CAATPS
   ATP [cytosol] + 2 Calcium [cytosol] + H2O [cytosol] → ADP [cytosol] + Phosphate [cytosol] + 2 Calcium [extracellular space] + H+ [extracellular space]
   Genes: WP_019736172.1

10. CO2 transporter via diffusion
   CO2 [extracellular space] ⇌ CO2 [cytosol]
   Genes: none (spontaneous)

11. D-glucose transport in via proton symport
   D-Glucose [extracellular space] + H+ [extracellular space] → D-Glucose [cytosol] + H+ [cytosol]
   Genes: WP_019736968.1

12. Glyceraldehyde facilitated diffusion
   D-Glyceraldehyde [extracellular space] ⇌ D-Glyceraldehyde [cytosol]
   Genes: WP_080575756.1

13. Glycerol transport via channel
   Glycerol [cytosol] ⇌ Glycerol [extracellular space]
   Genes: WP_080575756.1

14. Guanine transport
   Guanine [extracellular space] ⇌ Guanine [cytosol]

15. H2O transport via diffusion
   H2O [extracellular space] ⇌ H2O [cytosol]
   Genes: none (spontaneous)

16. H2St
   Hydrogen sulfide [extracellular space] ⇌ Hydrogen sulfide [cytosol]
   Genes: none (spontaneous)

17. Potassium reversible transport  via proton symport
   H+ [extracellular space] + Potassium [extracellular space] → H+ [cytosol] + Potassium [cytosol]
   Genes: WP_019735535.1 or WP_019738117.1

18. L lactate reversible transport via proton symport
   H+ [extracellular space] + L-Lactate [extracellular space] ⇌ H+ [cytosol] + L-Lactate [cytosol]
   Genes: WP_019738394.1

19. LYStiDF
   L-Lysine [extracellular space] ⇌ L-Lysine [cytosol]
   Genes: WP_019736950.1

20. Methanol diffusion
   Methanol [extracellular space] ⇌ Methanol [cytosol]

21. Sodium proton antiporter  HNA is 11
   Sodium [cytosol] + H+ [extracellular space] → H+ [cytosol] + Sodium [extracellular space]
   Genes: WP_019736605.1 or WP_029249114.1 or WP_085990284.1

22. Ammonia reversible transport
   Ammonium [extracellular space] ⇌ Ammonium [cytosol]
   Genes: WP_085990275.1 (can also be spontaneous)

23. NO transport (diffusion)
   Nitric oxide [extracellular space] ⇌ Nitric oxide [cytosol]

24. O2 transport  diffusion
   O2 [extracellular space] ⇌ O2 [cytosol]
   Genes: none (spontaneous)

25. Ornithine transport via diffusion
   Ornithine [extracellular space] ⇌ Ornithine [cytosol]
   Genes: WP_019736950.1

26. L proline reversible transport via proton symport
   H+ [extracellular space] + L-Proline [extracellular space] ⇌ H+ [cytosol] + L-Proline [cytosol]
   Genes: WP_029248752.1

27. Putrescine transport in via proton symport, reversible
   H+ [extracellular space] + Putrescine [extracellular space] → H+ [cytosol] + Putrescine [cytosol]

28. Pyruvate transport in via proton symport
   H+ [extracellular space] + Pyruvate [extracellular space] ⇌ H+ [cytosol] + Pyruvate [cytosol]
   Genes: WP_019738394.1

29. Spermidine transport out via proton antiport
   Spermidine [cytosol] + H+ [extracellular space] → H+ [cytosol] + Spermidine [extracellular space]
   Genes: WP_080575628.1

30. Urea transport via facilitate diffusion
   Urea [extracellular space] ⇌ Urea [cytosol]
   Genes: WP_080575756.1

Genes: WP_019737830.1, WP_029248752.1, WP_080575707.1, WP_019736950.1, WP_019736172.1, WP_019736968.1, WP_080575756.1, WP_019735535.1, WP_019738117.1, WP_019738394.1, WP_019736605.1, WP_029249114.1, WP_085990284.1, WP_085990275.1, WP_080575628.1

Subsystem: Transport, extracellular